One subsystem of SRR9219897.asm1 (Gibbons-Lab/2021_microbiome_course_data), a genome-scale metabolic model of an organism or community that the file does not name: 28 reactions and 13 genes.
The model file names no subsystems; reactions are grouped by the subsystem or pathway that their identifiers have in BiGG, VMH, KEGG or MetaCyc, so a group may be only a fragment of its pathway.

reaction | equation | compartment | EC | gene rule | PMID
D-alanine-D-alanine dipeptidase | D-Alanyl-D-alanine + H2O => 2 D-Alanine | cytosol | 3.4.13.22 | k141_271_56 or k141_49_35 | -
L-alanyl-gamma-L-glutamate peptidase | L-alanine-L-glutamate + H2O => L-Alanine + L-Glutamate | cytosol | 3.4.13.18 | - | -
Murein D,D-endopeptidase (murein5px4p) (periplasm) | H2O + Two disacharide linked murein units, pentapeptide crosslinked tetrapeptide (A2pm->D-ala) (middle of chain) => Two linked disacharide pentapeptide and tetrapeptide murein units (uncrosslinked, middle of chain) | periplasm | - | k141_49_35 | -
Murein D,D-endopeptidase (murein4px4px4p) (periplasm) | H2O + Three disacharide linked murein units (tetrapeptide crosslinked tetrapeptide (A2pm->D-ala) & tetrapeptide corsslinked tetrapeptide (A2pm->D-ala)) (middle of chain) => Three disacharide linked murein units (tetrapeptide crosslinked tetrapeptide (A2pm->D-ala), one uncrosslinked tetrapaptide) (middle of chain) | periplasm | - | k141_49_35 | -
Murein lytic transglycosylase (murein4px4p4p) (periplasm) | Three disacharide linked murein units (tetrapeptide crosslinked tetrapeptide (A2pm->D-ala), one uncrosslinked tetrapaptide) (middle of chain) => N-Acetyl-D-glucosamine(anhydrous)N-Acetylmuramyl-tetrapeptide + Two disacharide linked murein units, tetrapeptide corsslinked tetrapeptide (A2pm->D-ala) (middle of chain) | periplasm | - | k141_208_1 | -
N-Acetyl-D-glucosamine(anhydrous)N-Acetylmuramyl-tetrapeptide amidase (periplasm) | N-Acetyl-D-glucosamine(anhydrous)N-Acetylmuramyl-tetrapeptide + H2O => L-alanine-D-glutamate-meso-2,6-diaminoheptanedioate-D-alanine + N-Acetyl-D-glucosamine(anhydrous)N-Acetylmuramic acid | periplasm | - | k141_459_53 | -
Tetrapeptide (LalaDgluMdapDala) transport via ABC system (periplasm) | L-alanine-D-glutamate-meso-2,6-diaminoheptanedioate-D-alanine [periplasm] + ATP [cytosol] + H2O [cytosol] => L-alanine-D-glutamate-meso-2,6-diaminoheptanedioate-D-alanine [cytosol] + ADP [cytosol] + H+ [cytosol] + Phosphate [cytosol] | several | - | (k141_1573_32 and k141_1573_33 and k141_1573_34 and k141_1573_35) or (k141_1573_30 and k141_1573_32 and k141_1573_33 and k141_1573_34 and k141_1573_35) | -
UDP-N-acetylmuramate:L-alanyl-gamma-D-glutamyl-meso-diaminopimelate-D-alanine ligase | L-alanine-D-glutamate-meso-2,6-diaminoheptanedioate-D-alanine + ATP + UDP-N-acetylmuramate => ADP + H+ + Phosphate + UDP-N-acetylmuramoyl-L-alanyl-D-gamma-glutamyl-meso-2,6-diaminopimelate-D-alanine | cytosol | - | k141_678_42 | -
UDP-N-acetylmuramoyl-L-alanyl-D-gamma-glutamyl-meso-2,6-diaminopimelate-D-alanine L,D-carboxypeptidase | H2O + UDP-N-acetylmuramoyl-L-alanyl-D-gamma-glutamyl-meso-2,6-diaminopimelate-D-alanine => D-Alanine + UDP-N-acetylmuramoyl-L-alanyl-D-gamma-glutamyl-meso-2,6-diaminopimelate | cytosol | - | - | -
GlcNAc-anhMurNAc tetrapeptide transport in via proton symport (periplasm) | N-Acetyl-D-glucosamine(anhydrous)N-Acetylmuramyl-tetrapeptide [periplasm] + H+ [periplasm] => N-Acetyl-D-glucosamine(anhydrous)N-Acetylmuramyl-tetrapeptide [cytosol] + H+ [cytosol] | several | - | - | -
N-Acetyl-D-glucosamine(anhydrous)N-Acetylmuramyl-tetrapeptide amidase | N-Acetyl-D-glucosamine(anhydrous)N-Acetylmuramyl-tetrapeptide + H2O => L-alanine-D-glutamate-meso-2,6-diaminoheptanedioate-D-alanine + N-Acetyl-D-glucosamine(anhydrous)N-Acetylmuramic acid | cytosol | - | k141_459_53 | -
N-Acetyl-D-glucosamine(anhydrous)N-Acetylmuramyl beta -1,4-N-acetylglucosaminidase | N-Acetyl-D-glucosamine(anhydrous)N-Acetylmuramic acid + H2O => N-Acetyl-D-glucosamine + 1,6-anhydrous-N-Acetylmuramate | cytosol | - | - | -
N-acetylglucosamine kinase | N-Acetyl-D-glucosamine + ATP => N-Acetyl-D-glucosamine 6-phosphate + ADP + H+ | cytosol | 2.7.1.59 | k141_1506_6 | -
1,6-anhydrous-N-Acetylmuramate kinase | 1,6-anhydrous-N-Acetylmuramate + ATP + H2O => N-acetylmuramate 6-phosphate + ADP + H+ | cytosol | - | - | -
N-Acetyl-D-glucosamine(anhydrous)N-Acetylmuramyl-tetrapeptide beta -1,4-N-acetylglucosaminidase | N-Acetyl-D-glucosamine(anhydrous)N-Acetylmuramyl-tetrapeptide + H2O => N-Acetyl-D-glucosamine + 1,6-anhydrous-N-Acetylmuramyl-tetrapeptide | cytosol | - | - | -
Anhydrous-N-Acetylmuramyl-tetrapeptide amidase | 1,6-anhydrous-N-Acetylmuramyl-tetrapeptide + H2O => L-alanine-D-glutamate-meso-2,6-diaminoheptanedioate-D-alanine + 1,6-anhydrous-N-Acetylmuramate | cytosol | - | k141_459_53 | -
Murein D,D-endopeptidase (murein4px4p) (periplasm) | H2O + Two disacharide linked murein units, tetrapeptide corsslinked tetrapeptide (A2pm->D-ala) (middle of chain) => Two linked disacharide tetrapeptide murein units (uncrosslinked, middle of chain) | periplasm | - | k141_49_35 | -
Murein lytic transglycosylase (murein4p4p) (periplasm) | Two linked disacharide tetrapeptide murein units (uncrosslinked, middle of chain) => 2 N-Acetyl-D-glucosamine(anhydrous)N-Acetylmuramyl-tetrapeptide | periplasm | - | k141_208_1 | -
Murein L,D-endopeptidase (murein5px3p) (periplasm) | H2O + Two disacharide linked murein units, pentapeptide corsslinked tripeptide (A2pm->A2pm) (middle of chain) => Two linked disacharide pentapeptide and tripeptide murein units (uncrosslinked, middle of chain) | periplasm | - | k141_1469_54 or k141_406_23 | -
Murein lytic transglycosylase (murein4p3p) (periplasm) | Two linked disacharide tetrapeptide and tripeptide murein units (uncrosslinked, middle of chain) => N-Acetyl-D-glucosamine(anhydrous)N-Acetylmuramyl-tripeptide + N-Acetyl-D-glucosamine(anhydrous)N-Acetylmuramyl-tetrapeptide | periplasm | - | k141_208_1 | -
N-Acetyl-D-glucosamine(anhydrous)N-Acetylmuramyl-tripeptide amidase (periplasm) | N-Acetyl-D-glucosamine(anhydrous)N-Acetylmuramyl-tripeptide + H2O => L-alanine-D-glutamate-meso-2,6-diaminoheptanedioate + N-Acetyl-D-glucosamine(anhydrous)N-Acetylmuramic acid | periplasm | - | k141_459_53 | -
Tripeptide (LalaDgluMdap) transport via ABC system (periplasm) | L-alanine-D-glutamate-meso-2,6-diaminoheptanedioate [periplasm] + ATP [cytosol] + H2O [cytosol] => L-alanine-D-glutamate-meso-2,6-diaminoheptanedioate [cytosol] + ADP [cytosol] + H+ [cytosol] + Phosphate [cytosol] | several | - | k141_1573_30 and k141_1573_32 and k141_1573_33 and k141_1573_34 and k141_1573_35 | -
UDP-N-acetylmuramate:L-alanyl-gamma-D-glutamyl-meso-diaminopimelate ligase | L-alanine-D-glutamate-meso-2,6-diaminoheptanedioate + ATP + UDP-N-acetylmuramate => ADP + H+ + Phosphate + UDP-N-acetylmuramoyl-L-alanyl-D-gamma-glutamyl-meso-2,6-diaminopimelate | cytosol | - | k141_678_42 | -
GlcNAc-anhMurNAc tripeptide transport in via proton symport (periplasm) | N-Acetyl-D-glucosamine(anhydrous)N-Acetylmuramyl-tripeptide [periplasm] + H+ [periplasm] => N-Acetyl-D-glucosamine(anhydrous)N-Acetylmuramyl-tripeptide [cytosol] + H+ [cytosol] | several | - | - | -
N-Acetyl-D-glucosamine(anhydrous)N-Acetylmuramyl-tripeptide amidase | N-Acetyl-D-glucosamine(anhydrous)N-Acetylmuramyl-tripeptide + H2O => L-alanine-D-glutamate-meso-2,6-diaminoheptanedioate + N-Acetyl-D-glucosamine(anhydrous)N-Acetylmuramic acid | cytosol | - | k141_459_53 | -
N-Acetyl-D-glucosamine(anhydrous)N-Acetylmuramyl-tripeptide beta -1,4-N-acetylglucosaminidase | N-Acetyl-D-glucosamine(anhydrous)N-Acetylmuramyl-tripeptide + H2O => N-Acetyl-D-glucosamine + 1,6-anhydrous-N-Acetylmuramyl-tripeptide | cytosol | - | - | -
Anhydrous-N-Acetylmuramyl-tripeptide amidase | 1,6-anhydrous-N-Acetylmuramyl-tripeptide + H2O => L-alanine-D-glutamate-meso-2,6-diaminoheptanedioate + 1,6-anhydrous-N-Acetylmuramate | cytosol | - | k141_459_53 | -
Murein lytic transglycosylase (murein3p3p) (periplasm) | Two linked disacharide tripeptide murein units (uncrosslinked, middle of chain) => 2 N-Acetyl-D-glucosamine(anhydrous)N-Acetylmuramyl-tripeptide | periplasm | - | k141_208_1 | -

Subsystem: Murein Recycling